59310.0 (lanl/friendlyNets): Sulfur metabolism
Organism: Streptococcus macedonicus
3 reactions and 1 gene.
The model file names no subsystems; reactions are grouped by the subsystem or pathway that their identifiers have in BiGG, VMH, KEGG or MetaCyc, so a group may be only a fragment of its pathway.

1. adenosine 3',5'-bisphosphate,sulfite:oxidized-thioredoxin oxidoreductase (3'-phosphoadenosine-5'-phosphosulfate -forming) (rxn05239_c0), EC 1.8.4.8
   3-phosphoadenylylsulfate + trdrd → Adenosine 3-5-bisphosphate + H+ + Sulfite + trdox  (cytosol)
   Genes: trxA

2. Sulfite:oxygen oxidoreductase (rxn00383_c0), EC 1.8.3.1
   H2O + O2 + Sulfite → H2O2 + Sulfate + H+  (cytosol)

3. hydrogen-sulfide:NADP+ oxidoreductase (rxn00623_c0), EC 1.8.1.2, 1.8.2.2
   3 H2O + 3 NADP + H2S → 3 NADPH + 3 H+ + Sulfite  (cytosol)